KBase model GCF_001421015.1: Glycerophospholipid metabolism
Organism: Paenibacillus bovis
99 reactions and 15 genes.
The model file names no subsystems; reactions are grouped by the subsystem or pathway that their identifiers have in BiGG, VMH, KEGG or MetaCyc, so a group may be only a fragment of its pathway.

1. Lysophospholipase L1 (2-acylglycerophosphoethanolamine, n-C16:1) (periplasm), EC 3.1.1.5
   H2O + 1-Acyl-sn-glycero-3-phosphoethanolamine hexadec-9-enoyl <-> H+ + Glycerophosphoethanolamine + hexadecenoate  (cytosol)
   Genes: AR543_RS09060

2. Lysophospholipase L2 (2-acylglycerophosphoethanolamine, n-C12:0), EC 3.1.1.5
   H2O + 2-Acyl-sn-glycero-3-phosphoethanolamine dodecanoyl <-> H+ + Glycerophosphoethanolamine + ddca  (cytosol)
   Genes: AR543_RS09060

3. Lysophospholipase L1 (2-acylglycerophosphoethanolamine, n-C18:1) (periplasm), EC 3.1.1.5
   H2O + L-2-Lysophosphatidylethanolamine <-> H+ + Glycerophosphoethanolamine + octadecenoate  (cytosol)
   Genes: AR543_RS09060

4. Lysophospholipase L2 (2-acylglycerophosphoethanolamine, n-C16:0), EC 3.1.1.5
   H2O + 2-Acyl-sn-glycero-3-phosphoethanolamine (n-C16:0) <-> H+ + Palmitate + Glycerophosphoethanolamine  (cytosol)
   Genes: AR543_RS09060

5. Lysophospholipase L1 (2-acylglycerophosphotidate, n-C16:0) (periplasm), EC 3.1.1.5
   H2O + 1-hexadecanoyl-sn-glycerol 3-phosphate <-> 2 H+ + Glycerol-3-phosphate + Palmitate  (cytosol)
   Genes: AR543_RS09060

6. Lysophospholipase L2 (2-acylglycerophosphotidate, n-C12:0), EC 3.1.1.5
   H2O + 2-dodecanoyl-sn-glycerol 3-phosphate <-> 2 H+ + Glycerol-3-phosphate + ddca  (cytosol)
   Genes: AR543_RS09060

7. Lysophospholipase L1 (2-acylglycerophosphotidate, n-C12:0) (periplasm), EC 3.1.1.5
   H2O + 1-dodecanoyl-sn-glycerol 3-phosphate <-> H+ + Glycerol-3-phosphate + ddca  (cytosol)
   Genes: AR543_RS09060

8. Lysophospholipase L2 (2-acylglycerophosphotidate, n-C18:1), EC 3.1.1.5
   H2O + 2-octadec-11-enoyl-sn-glycerol 3-phosphate <-> 2 H+ + Glycerol-3-phosphate + octadecenoate  (cytosol)
   Genes: AR543_RS09060

9. Lysophospholipase L1 (2-acylglycerophosphotidate, n-C18:1) (periplasm), EC 3.1.1.5
   H2O + 1-octadec-11-enoyl-sn-glycerol 3-phosphate <-> 2 H+ + Glycerol-3-phosphate + octadecenoate  (cytosol)
   Genes: AR543_RS09060

10. sn-Glycerol-3-phosphate:NADP+ 2-oxidoreductase, EC 1.1.1.94
   NADP + Glycerol-3-phosphate <-> NADPH + H+ + Glycerone-phosphate  (cytosol)
   Genes: AR543_RS16575

11. sn-Glycerol-3-phosphate:NAD+ 2-oxidoreductase, EC 1.1.1.8, 1.1.1.94
   NAD + Glycerol-3-phosphate <-> NADH + H+ + Glycerone-phosphate  (cytosol)
   Genes: AR543_RS16575

12. sn-Glycerol-3-phosphate:(acceptor) 2-oxidoreductase, EC 1.1.5.3, 1.1.99.5
   FAD + H+ + Glycerol-3-phosphate <-> Glycerone-phosphate + FADH2  (cytosol)
   Genes: AR543_RS21550

13. glycerol-3-phosphate acyltransferase (C18:0), EC 2.3.1.15
   H+ + Glycerol-3-phosphate + Octadecanoyl-ACP -> ACP + 1-octadecanoyl-sn-glycerol 3-phosphate  (cytosol)
   Genes: AR543_RS16580 and AR543_RS11000

14. Lysophospholipase L1 (2-acylglycerophosphotidate, n-C18:0) (periplasm), EC 3.1.1.5
   H2O + 1-octadecanoyl-sn-glycerol 3-phosphate <-> H+ + Glycerol-3-phosphate + ocdca  (cytosol)
   Genes: AR543_RS09060

15. Phosphatidylglycerol synthase (n-C16:0), EC 2.7.8.5
   Glycerol-3-phosphate + CDP-1,2-dihexadecanoylglycerol <-> CMP + Phosphatidylglycerophosphate dihexadecanoyl  (cytosol)
   Genes: AR543_RS11550

16. Phosphatidylglycerol synthase (n-C18:1), EC 2.7.8.5
   Glycerol-3-phosphate + CDP-1,2-dioctadec-11-enoylglycerol <-> CMP + Phosphatidylglycerophosphate dioctadec-11-enoyl  (cytosol)
   Genes: AR543_RS11550

17. Lysophospholipase L2 (2-acylglycerophosphotidate, n-C18:0), EC 3.1.1.5
   H2O + 2-octadecanoyl-sn-glycerol 3-phosphate <-> 2 H+ + Glycerol-3-phosphate + ocdca  (cytosol)
   Genes: AR543_RS09060

18. Lysophospholipase L2 (2-acylglycerophosphotidate, n-C16:1), EC 3.1.1.5
   H2O + 2-hexadec-9-enoyl-sn-glycerol 3-phosphate <-> 2 H+ + Glycerol-3-phosphate + hexadecenoate  (cytosol)
   Genes: AR543_RS09060

19. glycerol-3-phosphate acyltransferase (C12:0), EC 2.3.1.15
   Glycerol-3-phosphate + Dodecanoyl-ACP -> ACP + 1-dodecanoyl-sn-glycerol 3-phosphate  (cytosol)
   Genes: AR543_RS16580 and AR543_RS11000

20. 1-tetradecanoyl-sn-glycerol 3-phosphate O-acyltransferase (n-C12:0), EC 2.3.1.51
   H+ + Dodecanoyl-ACP + 1-dodecanoyl-sn-glycerol 3-phosphate -> ACP + 1,2-didodecanoyl-sn-glycerol 3-phosphate  (cytosol)
   Genes: AR543_RS16595

21. CDP-diacylglycerol synthetase (n-C12:0), EC 2.7.7.41
   CTP + 1,2-didodecanoyl-sn-glycerol 3-phosphate <-> PPi + H+ + CDP-1,2-didodecanoylglycerol  (cytosol)
   Genes: AR543_RS11400 and AR543_RS02235

22. Phosphatidylserine syntase (n-C12:0), EC 2.7.8.8
   L-Serine + CDP-1,2-didodecanoylglycerol -> CMP + 2 H+ + phosphatidylserine didodecanoyl  (cytosol)
   Genes: AR543_RS22070 and AR543_RS14480

23. Phosphatidylserine decarboxylase (n-C12:0), EC 4.1.1.65
   2 H+ + phosphatidylserine didodecanoyl <-> CO2 + phosphatidylethanolamine didodecanoyl  (cytosol)
   Genes: AR543_RS20380

24. Phosphatidylglycerol synthase (n-C12:0), EC 2.7.8.5
   Glycerol-3-phosphate + CDP-1,2-didodecanoylglycerol <-> CMP + Phosphatidylglycerophosphate didodecanoyl  (cytosol)
   Genes: AR543_RS11550

25. diacylglycerol kinase (n-C12:0), EC 2.7.1.107
   ATP + 1,2-Diacyl-sn-glycerol didodecanoyl <-> ADP + 1,2-didodecanoyl-sn-glycerol 3-phosphate  (cytosol)
   Genes: AR543_RS18080

26. Phosphatidylglycerol synthase (n-C18:0), EC 2.7.8.5
   Glycerol-3-phosphate + CDP-1,2-dioctadecanoylglycerol <-> CMP + Phosphatidylglycerophosphate dioctadecanoyl  (cytosol)
   Genes: AR543_RS11550

27. phosphatidylglycerol phosphate phosphatase (n-C18:0), EC 3.1.3.27
   H2O + Phosphatidylglycerophosphate dioctadecanoyl -> Phosphate + H+ + Phosphatidylglycerol dioctadecanoyl  (cytosol)

28. Lysophospholipase L2 (2-acylglycerophosphotidate, n-C16:0), EC 3.1.1.5
   H2O + 2-hexadecanoyl-sn-glycerol 3-phosphate <-> 2 H+ + Glycerol-3-phosphate + Palmitate  (cytosol)
   Genes: AR543_RS09060

29. glycerol-3-phosphate acyltransferase (C14:0), EC 2.3.1.15
   Glycerol-3-phosphate + Myristoyl-ACP -> ACP + 1-tetradecanoyl-sn-glycerol 3-phosphate  (cytosol)
   Genes: AR543_RS16580 and AR543_RS11000

30. 1-tetradecanoyl-sn-glycerol 3-phosphate O-acyltransferase (n-C14:0), EC 2.3.1.51
   H+ + Myristoyl-ACP + 1-tetradecanoyl-sn-glycerol 3-phosphate -> ACP + 1,2-ditetradecanoyl-sn-glycerol 3-phosphate  (cytosol)
   Genes: AR543_RS16595

31. CDP-diacylglycerol synthetase (n-C14:0), EC 2.7.7.41
   CTP + 1,2-ditetradecanoyl-sn-glycerol 3-phosphate <-> PPi + H+ + CDP-1,2-ditetradecanoylglycerol  (cytosol)
   Genes: AR543_RS11400 and AR543_RS02235

32. Phosphatidylserine syntase (n-C14:0), EC 2.7.8.8
   L-Serine + CDP-1,2-ditetradecanoylglycerol -> CMP + 2 H+ + phosphatidylserine ditetradecanoyl  (cytosol)
   Genes: AR543_RS22070 and AR543_RS14480

33. Phosphatidylserine decarboxylase (n-C14:0), EC 4.1.1.65
   2 H+ + phosphatidylserine ditetradecanoyl <-> CO2 + phosphatidylethanolamine ditetradecanoyl  (cytosol)
   Genes: AR543_RS20380

34. Phosphatidylglycerol synthase (n-C14:0), EC 2.7.8.5
   Glycerol-3-phosphate + CDP-1,2-ditetradecanoylglycerol <-> CMP + Phosphatidylglycerophosphate ditetradecanoyl  (cytosol)
   Genes: AR543_RS11550

35. diacylglycerol kinase (n-C14:0), EC 2.7.1.107
   ATP + 1,2-Diacyl-sn-glycerol ditetradecanoyl <-> ADP + 1,2-ditetradecanoyl-sn-glycerol 3-phosphate  (cytosol)
   Genes: AR543_RS18080

36. Lysophospholipase L1 (2-acylglycerophosphotidate, n-C14:0) (periplasm), EC 3.1.1.5
   H2O + 1-tetradecanoyl-sn-glycerol 3-phosphate <-> H+ + Glycerol-3-phosphate + Myristic acid  (cytosol)
   Genes: AR543_RS09060

37. glycerol-3-phosphate acyltransferase (C18:1), EC 2.3.1.15
   2 H+ + Glycerol-3-phosphate + Octadecenoyl-ACP -> ACP + 1-octadec-11-enoyl-sn-glycerol 3-phosphate  (cytosol)
   Genes: AR543_RS16580 and AR543_RS11000

38. 1-octadec-7-enoyl-sn-glycerol 3-phosphate O-acyltransferase (n-C18:1), EC 2.3.1.51
   H+ + Octadecenoyl-ACP + 1-octadec-11-enoyl-sn-glycerol 3-phosphate -> ACP + 1,2-dioctadec-11-enoyl-sn-glycerol 3-phosphate  (cytosol)
   Genes: AR543_RS16595

39. diacylglycerol kinase (n-C18:1), EC 2.7.1.107
   ATP + 1,2-Diacyl-sn-glycerol dioctadec-11-enoyl <-> ADP + 1,2-dioctadec-11-enoyl-sn-glycerol 3-phosphate  (cytosol)
   Genes: AR543_RS18080

40. CDP-diacylglycerol synthetase (n-C18:1), EC 2.7.7.41
   CTP + 1,2-dioctadec-11-enoyl-sn-glycerol 3-phosphate <-> PPi + H+ + CDP-1,2-dioctadec-11-enoylglycerol  (cytosol)
   Genes: AR543_RS11400 and AR543_RS02235

41. Phosphatidylserine syntase (n-C18:1), EC 2.7.8.8
   L-Serine + CDP-1,2-dioctadec-11-enoylglycerol -> CMP + 2 H+ + phosphatidylserine dioctadec-11-enoyl  (cytosol)
   Genes: AR543_RS22070 and AR543_RS14480

42. Phosphatidylserine decarboxylase (n-C18:1), EC 4.1.1.65
   2 H+ + phosphatidylserine dioctadec-11-enoyl <-> CO2 + phosphatidylethanolamine dioctadec-11-enoyl  (cytosol)
   Genes: AR543_RS20380

43. Phosphatidylglycerol synthase (n-C14:1), EC 2.7.8.5
   Glycerol-3-phosphate + CDP-1,2-ditetradec-7-enoylglycerol <-> CMP + Phosphatidylglycerophosphate ditetradec-7-enoyl  (cytosol)
   Genes: AR543_RS11550

44. Lysophospholipase L2 (2-acylglycerophosphotidate, n-C14:0), EC 3.1.1.5
   H2O + 2-tetradecanoyl-sn-glycerol 3-phosphate <-> 2 H+ + Glycerol-3-phosphate + Myristic acid  (cytosol)
   Genes: AR543_RS09060

45. glycerol-3-phosphate acyltransferase (C14:1), EC 2.3.1.15
   2 H+ + Glycerol-3-phosphate + Tetradecenoyl-ACP -> ACP + 1-tetradec-7-enoyl-sn-glycerol 3-phosphate  (cytosol)
   Genes: AR543_RS16580 and AR543_RS11000

46. Lysophospholipase L1 (2-acylglycerophosphotidate, n-C14:1) (periplasm), EC 3.1.1.5
   H2O + 1-tetradec-7-enoyl-sn-glycerol 3-phosphate -> 2 H+ + Glycerol-3-phosphate + tetradecenoate  (cytosol)
   Genes: AR543_RS09060

47. glycerol-3-phosphate acyltransferase (C16:1), EC 2.3.1.15
   2 H+ + Glycerol-3-phosphate + Hexadecenoyl-ACP -> ACP + 1-hexadec-9-enoyl-sn-glycerol 3-phosphate  (cytosol)
   Genes: AR543_RS16580 and AR543_RS11000

48. 1-hexadec-7-enoyl-sn-glycerol 3-phosphate O-acyltransferase (n-C16:1), EC 2.3.1.51
   H+ + Hexadecenoyl-ACP + 1-hexadec-9-enoyl-sn-glycerol 3-phosphate -> ACP + 1,2-dihexadec-9-enoyl-sn-glycerol 3-phosphate  (cytosol)
   Genes: AR543_RS16595

49. CDP-diacylglycerol synthetase (n-C16:1), EC 2.7.7.41
   CTP + 1,2-dihexadec-9-enoyl-sn-glycerol 3-phosphate <-> PPi + H+ + CDP-1,2-dihexadec-9-enoylglycerol  (cytosol)
   Genes: AR543_RS11400 and AR543_RS02235

50. Phosphatidylserine syntase (n-C16:1), EC 2.7.8.8
   L-Serine + CDP-1,2-dihexadec-9-enoylglycerol -> CMP + 2 H+ + phosphatidylserine dihexadec-9-enoyl  (cytosol)
   Genes: AR543_RS22070 and AR543_RS14480

51. Phosphatidylserine decarboxylase (n-C16:1), EC 4.1.1.65
   2 H+ + phosphatidylserine dihexadec-9-enoyl <-> CO2 + phosphatidylethanolamine dihexadec-9enoyl  (cytosol)
   Genes: AR543_RS20380

52. Phosphatidylglycerol synthase (n-C16:1), EC 2.7.8.5
   Glycerol-3-phosphate + CDP-1,2-dihexadec-9-enoylglycerol <-> CMP + Phosphatidylglycerophosphate dihexadec-9-enoyl  (cytosol)
   Genes: AR543_RS11550

53. diacylglycerol kinase (n-C16:1), EC 2.7.1.107
   ATP + 1,2-Diacyl-sn-glycerol dihexadec-9-enoyl <-> ADP + 1,2-dihexadec-9-enoyl-sn-glycerol 3-phosphate  (cytosol)
   Genes: AR543_RS18080

54. Lysophospholipase L1 (2-acylglycerophosphotidate, n-C16:1) (periplasm), EC 3.1.1.5
   H2O + 1-hexadec-9-enoyl-sn-glycerol 3-phosphate <-> 2 H+ + Glycerol-3-phosphate + hexadecenoate  (cytosol)
   Genes: AR543_RS09060

55. glycerol-3-phosphate acyltransferase (C16:0), EC 2.3.1.15
   2 H+ + Glycerol-3-phosphate + Palmitoyl-ACP -> ACP + 1-hexadecanoyl-sn-glycerol 3-phosphate  (cytosol)
   Genes: AR543_RS16580 and AR543_RS11000

56. 1-hexadecanoyl-sn-glycerol 3-phosphate O-acyltransferase (n-C16:0), EC 2.3.1.51
   H+ + Palmitoyl-ACP + 1-hexadecanoyl-sn-glycerol 3-phosphate -> ACP + 1,2-dihexadecanoyl-sn-glycerol 3-phosphate  (cytosol)
   Genes: AR543_RS16595

57. diacylglycerol kinase (n-C16:0), EC 2.7.1.107
   ATP + 1,2-Diacyl-sn-glycerol dihexadecanoyl <-> ADP + 1,2-dihexadecanoyl-sn-glycerol 3-phosphate  (cytosol)
   Genes: AR543_RS18080

58. CDP-diacylglycerol synthetase (n-C16:0), EC 2.7.7.41
   CTP + 1,2-dihexadecanoyl-sn-glycerol 3-phosphate <-> PPi + H+ + CDP-1,2-dihexadecanoylglycerol  (cytosol)
   Genes: AR543_RS11400 and AR543_RS02235

59. Phosphatidylserine syntase (n-C16:0), EC 2.7.8.8
   L-Serine + CDP-1,2-dihexadecanoylglycerol -> CMP + 2 H+ + phosphatidylserine dihexadecanoyl  (cytosol)
   Genes: AR543_RS22070 and AR543_RS14480

60. Phosphatidylserine decarboxylase (n-C16:0), EC 4.1.1.65
   2 H+ + phosphatidylserine dihexadecanoyl <-> CO2 + phosphatidylethanolamine dihexadecanoyl  (cytosol)
   Genes: AR543_RS20380

61. CTP:sn-glycerol-3-phosphate cytidylyltransferase, EC 2.7.7.39
   CTP + Glycerol-3-phosphate -> PPi + CDPglycerol  (cytosol)

62. Lysophospholipase L1 (2-acylglycerophosphoglycerol, n-C16:1) (periplasm), EC 3.1.1.5
   H2O + 1-Acyl-sn-glycero-3-phosphoglycerol hexadec-9-enoyl <-> H+ + Glycerophosphoglycerol + hexadecenoate  (cytosol)
   Genes: AR543_RS09060

63. Glycerophosphodiester phosphodiesterase (Glycerophosphoglycerol), EC 3.1.4.46
   H2O + Glycerophosphoglycerol -> H+ + Glycerol-3-phosphate + Glycerol  (cytosol)
   Genes: AR543_RS05335 and AR543_RS10670

64. Lysophospholipase L2 (2-acylglycerophosphoglycerol, n-C12:0), EC 3.1.1.5
   H2O + 2-Acyl-sn-glycero-3-phosphoglycerol dodecanoyl <-> H+ + ddca + Glycerophosphoglycerol  (cytosol)
   Genes: AR543_RS09060

65. Lysophospholipase L1 (2-acylglycerophosphoethanolamine, n-C12:0) (periplasm), EC 3.1.1.5
   H2O + 1-Acyl-sn-glycero-3-phosphoethanolamine dodecanoyl <-> H+ + Glycerophosphoethanolamine + ddca  (cytosol)
   Genes: AR543_RS09060

66. Lysophospholipase L2 (2-acylglycerophosphoethanolamine, n-C18:1), EC 3.1.1.5
   H2O + 2-Acyl-sn-glycero-3-phosphoethanolamine octadec-11-enoyl <-> H+ + Glycerophosphoethanolamine + octadecenoate  (cytosol)
   Genes: AR543_RS09060

67. Lysophospholipase L2 (2-acylglycerophosphoethanolamine, n-C14:0), EC 3.1.1.5
   H2O + 2-Acyl-sn-glycero-3-phosphoethanolamine tetradecanoyl <-> H+ + Glycerophosphoethanolamine + Myristic acid  (cytosol)
   Genes: AR543_RS09060

68. Lysophospholipase L2 (2-acylglycerophosphoethanolamine, n-C18:0), EC 3.1.1.5
   H2O + 2-Acyl-sn-glycero-3-phosphoethanolamine (n-C18:0) <-> H+ + Glycerophosphoethanolamine + ocdca  (cytosol)
   Genes: AR543_RS09060

69. Lysophospholipase L1 (2-acylglycerophosphoethanolamine, n-C14:0) (periplasm), EC 3.1.1.5
   H2O + 1-Acyl-sn-glycero-3-phosphoethanolamine tetradecanoyl <-> H+ + Glycerophosphoethanolamine + Myristic acid  (cytosol)
   Genes: AR543_RS09060

70. sn-Glycero-3-phosphoethanolamine glycerophosphohydrolase, EC 3.1.4.2, 3.1.4.46
   H2O + Glycerophosphoethanolamine -> H+ + Glycerol-3-phosphate + Aminoethanol  (cytosol)
   Genes: AR543_RS05335 and AR543_RS10670

71. Lysophospholipase L1 (2-acylglycerophosphoethanolamine, n-C16:0) (periplasm), EC 3.1.1.5
   H2O + 1-Acyl-sn-glycero-3-phosphoethanolamine hexadecanoyl <-> H+ + Palmitate + Glycerophosphoethanolamine  (cytosol)
   Genes: AR543_RS09060

72. Lysophospholipase L1 (2-acylglycerophosphoglycerol, n-C16:0) (periplasm), EC 3.1.1.5
   H2O + 1-Acyl-sn-glycero-3-phosphoglycerol hexadecanoyl <-> H+ + Palmitate + Glycerophosphoglycerol  (cytosol)
   Genes: AR543_RS09060

73. Lysophospholipase L2 (2-acylglycerophosphoglycerol, n-C16:0), EC 3.1.1.5
   H2O + 2-Acyl-sn-glycero-3-phosphoglycerol hexadecanoyl <-> H+ + Palmitate + Glycerophosphoglycerol  (cytosol)
   Genes: AR543_RS09060

74. Lysophospholipase L1 (2-acylglycerophosphoglycerol, n-C18:0) (periplasm), EC 3.1.1.5
   H2O + 1-Acyl-sn-glycero-3-phosphoglycerol octadecanoyl <-> H+ + ocdca + Glycerophosphoglycerol  (cytosol)
   Genes: AR543_RS09060

75. Lysophospholipase L2 (2-acylglycerophosphoglycerol, n-C18:0), EC 3.1.1.5
   H2O + 2-Acyl-sn-glycero-3-phosphoglycerol octadecanoyl <-> H+ + ocdca + Glycerophosphoglycerol  (cytosol)
   Genes: AR543_RS09060

76. Lysophospholipase L1 (2-acylglycerophosphoglycerol, n-C14:1) (periplasm), EC 3.1.1.5
   H2O + 1-Acyl-sn-glycero-3-phosphoglycerol tetradec-7-enoyl <-> H+ + Glycerophosphoglycerol + tetradecenoate  (cytosol)
   Genes: AR543_RS09060

77. Lysophospholipase L2 (2-acylglycerophosphoglycerol, n-C14:0), EC 3.1.1.5
   H2O + 2-Acyl-sn-glycero-3-phosphoglycerol tetradecanoyl <-> H+ + Glycerophosphoglycerol + Myristic acid  (cytosol)
   Genes: AR543_RS09060

78. Lysophospholipase L2 (2-acylglycerophosphoglycerol, n-C18:1), EC 3.1.1.5
   H2O + 2-Acyl-sn-glycero-3-phosphoglycerol octadec-11-enoyl <-> H+ + Glycerophosphoglycerol + octadecenoate  (cytosol)
   Genes: AR543_RS09060

79. Lysophospholipase L1 (2-acylglycerophosphoglycerol, n-C12:0) (periplasm), EC 3.1.1.5
   H2O + 1-Acyl-sn-glycero-3-phosphoglycerol dodecanoyl <-> H+ + ddca + Glycerophosphoglycerol  (cytosol)
   Genes: AR543_RS09060

80. Lysophospholipase L1 (2-acylglycerophosphoglycerol, n-C14:0) (periplasm), EC 3.1.1.5
   H2O + 1-Acyl-sn-glycero-3-phosphoglycerol tetradecanoyl <-> H+ + Glycerophosphoglycerol + Myristic acid  (cytosol)
   Genes: AR543_RS09060

81. Lysophospholipase L1 (2-acylglycerophosphoglycerol, n-C18:1) (periplasm), EC 3.1.1.5
   H2O + 1-Acyl-sn-glycero-3-phosphoglycerol octadec-11-enoyl <-> H+ + Glycerophosphoglycerol + octadecenoate  (cytosol)
   Genes: AR543_RS09060

82. Lysophospholipase L2 (2-acylglycerophosphoglycerol, n-C16:1), EC 3.1.1.5
   H2O + 2-Acyl-sn-glycero-3-phosphoglycerol hexadec-9-enoyl <-> H+ + Glycerophosphoglycerol + hexadecenoate  (cytosol)
   Genes: AR543_RS09060

83. Lysophospholipase L2 (2-acylglycerophosphoethanolamine, n-C16:1), EC 3.1.1.5
   H2O + 2-Acyl-sn-glycero-3-phosphoethanolamine hexadec-9-enoyl <-> H+ + Glycerophosphoethanolamine + hexadecenoate  (cytosol)
   Genes: AR543_RS09060

84. Lysophospholipase L1 (2-acylglycerophosphoethanolamine, n-C14:1) (periplasm), EC 3.1.1.5
   H2O + 1-Acyl-sn-glycero-3-phosphoethanolamine tetradec-7-enoyl <-> H+ + Glycerophosphoethanolamine + tetradecenoate  (cytosol)
   Genes: AR543_RS09060

85. 1-tetradec-7-enoyl-sn-glycerol 3-phosphate O-acyltransferase (n-C14:1), EC 2.3.1.51
   H+ + Tetradecenoyl-ACP + 1-tetradec-7-enoyl-sn-glycerol 3-phosphate -> ACP + 1,2-ditetradec-7-enoyl-sn-glycerol 3-phosphate  (cytosol)
   Genes: AR543_RS16595

86. diacylglycerol kinase (n-C14:1), EC 2.7.1.107
   ATP + 1,2-Diacyl-sn-glycerol ditetradec-7-enoyl <-> ADP + 1,2-ditetradec-7-enoyl-sn-glycerol 3-phosphate  (cytosol)
   Genes: AR543_RS18080

87. CDP-diacylglycerol synthetase (n-C14:1), EC 2.7.7.41
   CTP + 1,2-ditetradec-7-enoyl-sn-glycerol 3-phosphate <-> PPi + H+ + CDP-1,2-ditetradec-7-enoylglycerol  (cytosol)
   Genes: AR543_RS11400 and AR543_RS02235

88. Phosphatidylserine syntase (n-C14:1), EC 2.7.8.8
   L-Serine + CDP-1,2-ditetradec-7-enoylglycerol -> CMP + 2 H+ + phosphatidylserine ditetradec-7-enoyl  (cytosol)
   Genes: AR543_RS22070 and AR543_RS14480

89. Phosphatidylserine decarboxylase (n-C14:1), EC 4.1.1.65
   2 H+ + phosphatidylserine ditetradec-7-enoyl <-> CO2 + phosphatidylethanolamine ditetradec-7-enoyl  (cytosol)
   Genes: AR543_RS20380

90. 1-octadecanoyl-sn-glycerol 3-phosphate O-acyltransferase (n-C18:0), EC 2.3.1.51
   2 H+ + Octadecanoyl-ACP + 1-octadecanoyl-sn-glycerol 3-phosphate -> ACP + 1,2-dioctadecanoyl-sn-glycerol 3-phosphate  (cytosol)
   Genes: AR543_RS16595

91. CDP-diacylglycerol synthetase (n-C18:0), EC 2.7.7.41
   CTP + 1,2-dioctadecanoyl-sn-glycerol 3-phosphate <-> PPi + H+ + CDP-1,2-dioctadecanoylglycerol  (cytosol)
   Genes: AR543_RS11400 and AR543_RS02235

92. Phosphatidylserine syntase (n-C18:0), EC 2.7.8.8
   L-Serine + CDP-1,2-dioctadecanoylglycerol -> CMP + 2 H+ + phosphatidylserine dioctadecanoyl  (cytosol)
   Genes: AR543_RS22070 and AR543_RS14480

93. Phosphatidylserine decarboxylase (n-C18:0), EC 4.1.1.65
   2 H+ + phosphatidylserine dioctadecanoyl <-> CO2 + phosphatidylethanolamine dioctadecanoyl  (cytosol)
   Genes: AR543_RS20380

94. diacylglycerol kinase (n-C18:0), EC 2.7.1.107
   ATP + 1,2-Diacyl-sn-glycerol dioctadecanoyl <-> ADP + 1,2-dioctadecanoyl-sn-glycerol 3-phosphate  (cytosol)
   Genes: AR543_RS18080

95. sn-Glycero-3-phosphocholine glycerophosphohydrolase, EC 3.1.4.2, 3.1.4.46
   H2O + Glycerophosphocholine -> H+ + Glycerol-3-phosphate + Choline  (cytosol)
   Genes: AR543_RS05335 and AR543_RS10670

96. Lysophospholipase L2 (2-acylglycerophosphoglycerol, n-C14:1), EC 3.1.1.5
   H2O + 2-Acyl-sn-glycero-3-phosphoglycerol tetradec-7-enoyl -> H+ + Glycerophosphoglycerol + tetradecenoate  (cytosol)
   Genes: AR543_RS09060

97. Lysophospholipase L2 (2-acylglycerophosphoethanolamine, n-C14:1), EC 3.1.1.5
   H2O + 2-Acyl-sn-glycero-3-phosphoethanolamine tetradec-7-enoyl -> H+ + Glycerophosphoethanolamine + tetradecenoate  (cytosol)
   Genes: AR543_RS09060

98. Lysophospholipase L1 (2-acylglycerophosphoethanolamine, n-C18:0) (periplasm), EC 3.1.1.5
   H2O + H+ + L-2-Lysophosphatidylethanolamine -> Glycerophosphoethanolamine + ocdca  (cytosol)
   Genes: AR543_RS09060

99. Lysophospholipase L2 (2-acylglycerophosphotidate, n-C14:1), EC 3.1.1.5
   H2O + 2-tetradec-7-enoyl-sn-glycerol 3-phosphate -> 2 H+ + Glycerol-3-phosphate + tetradecenoate  (cytosol)
   Genes: AR543_RS09060